SRR9274822.asm1 (Gibbons-Lab/2021_microbiome_course_data): Nicotinate and nicotinamide metabolism
Organism: an organism or community that the file does not name
3 reactions and 2 genes.
The model file names no subsystems; reactions are grouped by the subsystem or pathway that their identifiers have in BiGG, VMH, KEGG or MetaCyc, so a group may be only a fragment of its pathway.

reaction | equation | compartment | EC | gene rule | PMID
ASPO2: L-aspartate oxidase | L-Aspartate + NAD+ -> 2 H+ + Iminoaspartate + NADH | cytosol | 1.4.1.21 | k141_56_127 | -
ASPO2y: L-aspartate oxidase | L-Aspartate + NADP+ -> 2 H+ + Iminoaspartate + NADPH | cytosol | 1.4.1.21 | k141_56_127 | -
NAPRT: NAPRTase (rev) | H+ + Nicotinate + 5-Phospho-alpha-D-ribose 1-diphosphate <-> Nicotinate D-ribonucleotide + Diphosphate | cytosol | 2.4.2.11 | k141_58_1 | -

Genes: k141_56_127, k141_58_1